Purine synthesis in Escherichia coli P0305260 10
Subsystem of AGORA2 Escherichia coli P0305260 10, a genome-scale metabolic model of Escherichia coli P0305260 10, version 2.01. It holds 13 reactions and 13 genes.

- N6-(1,2-Dicarboxyethyl)-AMP ⇌ AMP + Fumarate in the cytosol. adenylsuccinate lyase (EC 4.3.2.2), encoded by ECP030526010_RS06040.
- (S)-2-[5-Amino-1-(5-phospho-D-ribosyl)imidazole-4-carboxamido]succinate ⇌ 5-Amino-1-(5-Phospho-D-ribosyl)imidazole-4-carboxamide + Fumarate in the cytosol. adenylosuccinate lyase (EC 4.3.2.2), encoded by ECP030526010_RS06040.
- 10-Formyltetrahydrofolate + 5-Amino-1-(5-Phospho-D-ribosyl)imidazole-4-carboxamide ⇌ 5-Formamido-1-(5-phospho-D-ribosyl)imidazole-4-carboxamide + 5,6,7,8-Tetrahydrofolate in the cytosol. Phosphoribosylaminoimidazolecarboxamide Formyltransferase (EC 2.1.2.3), encoded by 1116084.3.4252_12.peg.
- H2O + IMP ⇌ 5-Formamido-1-(5-phospho-D-ribosyl)imidazole-4-carboxamide in the cytosol. IMP Cyclohydrolase (EC 2.1.2.3, 3.5.4.10), encoded by 1116084.3.4252_12.peg.
- L-glutamine + H2O + 5-Phospho-alpha-D-ribose 1-diphosphate → L-glutamate + Diphosphate + 5-Phospho-beta-D-ribosylamine in the cytosol. Glutamine Phosphoribosyldiphosphate Amidotransferase (EC 2.4.2.14), encoded by 1116084.3.2502.peg.
- ATP + Glycine + 5-Phospho-beta-D-ribosylamine → ADP + N1-(5-Phospho-D-ribosyl)glycinamide + H+ + phosphate in the cytosol. phosphoribosylglycinamide synthetase (EC 6.3.4.13), encoded by 1116084.3.4251.peg.
- 10-Formyltetrahydrofolate + N1-(5-Phospho-D-ribosyl)glycinamide → N2-Formyl-N1-(5-phospho-D-ribosyl)glycinamide + H+ + 5,6,7,8-Tetrahydrofolate in the cytosol. phosphoribosylglycinamide formyltransferase, irreversible (EC 2.1.2.2), encoded by 1116084.3.1856_4.peg or 1116084.3.2687_3.peg.
- ATP + N2-Formyl-N1-(5-phospho-D-ribosyl)glycinamide + L-glutamine + H2O → ADP + 2-(Formamido)-N1-(5-phospho-D-ribosyl)acetamidine + L-glutamate + H+ + phosphate in the cytosol. Phosphoribosylformylglycinamidine Synthase (EC 6.3.5.3), encoded by 1116084.3.2753_5_6.peg or 1116084.3.2753_5_6.peg.
- ATP + 2-(Formamido)-N1-(5-phospho-D-ribosyl)acetamidine → ADP + 5-amino-1-(5-phospho-D-ribosyl)imidazole + 2 H+ + phosphate in the cytosol. phosphoribosylaminoimidazole synthase (EC 6.3.3.1), encoded by 1116084.3.2686_8.peg.
- 5-amino-1-(5-phospho-D-ribosyl)imidazole + ATP + Bicarbonate → 5-amino-1-(5-phospho-D-ribosyl)imidazole-4-carboxylate + ADP + H+ + phosphate in the cytosol. Phosphoribosylaminoimidazole carboxylase (EC 4.1.1.21), encoded by 1116084.3.601_9.peg or 1116084.3.602_22.peg.
- 5-amino-1-(5-phospho-D-ribosyl)imidazole-4-carboxylate + L-aspartate + ATP → (S)-2-[5-Amino-1-(5-phospho-D-ribosyl)imidazole-4-carboxamido]succinate + ADP + H+ + phosphate in the cytosol. phosphoribosylaminoimidazolesuccinocarboxamide synthase (EC 6.3.2.6), encoded by 1116084.3.2660_10.peg.
- ATP + Formate + N1-(5-Phospho-D-ribosyl)glycinamide → ADP + N2-Formyl-N1-(5-phospho-D-ribosyl)glycinamide + H+ + phosphate in the cytosol. GAR transformylase-T (EC 2.1.2.-), encoded by ECP030526010_RS09545.
- ATP + Inosine → ADP + H+ + IMP in the cytosol. Insosine Kinase (EC 2.7.1.73), encoded by ECP030526010_RS02830.

Genes: ECP030526010_RS06040, 1116084.3.4252_12.peg, 1116084.3.601_9.peg, 1116084.3.602_22.peg, 1116084.3.1856_4.peg, 1116084.3.2687_3.peg, ECP030526010_RS09545, 1116084.3.2502.peg, ECP030526010_RS02830, 1116084.3.4251.peg, 1116084.3.2686_8.peg, 1116084.3.2660_10.peg, 1116084.3.2753_5_6.peg